One subsystem of Lactobacillus plantarum strain RI-510 (Tjmoutinho/Lactobacillus), a genome-scale metabolic model of Lactiplantibacillus plantarum: 4 reactions and 10 genes.
The model file names no subsystems; reactions are grouped by the subsystem or pathway that their identifiers have in BiGG, VMH, KEGG or MetaCyc, so a group may be only a fragment of its pathway.

1. ATP:glycerol 3-phosphotransferase, EC 2.7.1.30
   ATP + Glycerol <=> ADP + H+ + Glycerol-3-phosphate  (cytosol)
   Genes: 1590_._373_._peg_._1266 or 1590_._373_._peg_._2975 or 1590_._373_._peg_._2976

2. Glycerol:NAD+ oxidoreductase, EC 1.1.1.-, 1.1.1.1, 1.1.1.21
   NAD + Glycerol <=> NADH + H+ + D-Glyceraldehyde  (cytosol)
   Genes: 1590_._373_._peg_._1432 or 1590_._373_._peg_._1734 or 1590_._373_._peg_._2736 or 1590_._373_._peg_._3315 or 1590_._373_._peg_._96

3. D-Glyceraldehyde:NAD+ oxidoreductase, EC 1.2.1.3
   H2O + NAD + D-Glyceraldehyde => NADH + 2 H+ + Glycerate  (cytosol)
   Genes: 1590_._373_._peg_._1888

4. propane-1,3-diol:NAD+ 1-oxidoreductase, EC 1.1.1.202
   NAD + 1,3-Propanediol <=> NADH + H+ + 3-Hydroxypropanal  (cytosol)
   Genes: 1590_._373_._peg_._3021 or 1590_._373_._peg_._3021

Genes: 1590_._373_._peg_._1266, 1590_._373_._peg_._2975, 1590_._373_._peg_._2976, 1590_._373_._peg_._1432, 1590_._373_._peg_._1734, 1590_._373_._peg_._2736, 1590_._373_._peg_._3315, 1590_._373_._peg_._96, 1590_._373_._peg_._3021, 1590_._373_._peg_._1888

Subsystem: Glycerolipid metabolism